Cardiolipin Biosynthesis CL(10:0/i-14:0/i-14:0/19:0) (SMP0181244, PW182936)

Organism: Homo sapiens
Category: Metabolic

Summary
Cardiolipin (CL) is an important component of the inner mitochondrial membrane where it constitutes about 20% of the total lipid composition. It is essential for the optimal function of numerous enzymes that are involved in mitochondrial energy metabolism (Wikipedia). Cardiolipin biosynthesis occurs mainly in the mitochondria, but there also exists an alternative synthesis route for CDP-diacylglycerol that takes place in the endoplasmic reticulum. This second route may supplement this pathway. All membrane-localized enzymes are coloured dark green in the image. First, dihydroxyacetone phosphate (or glycerone phosphate) from glycolysis is used by the cytosolic enzyme glycerol-3-phosphate dehydrogenase [NAD(+)] to synthesize sn-glycerol 3-phosphate. Second, the mitochondrial outer membrane enzyme glycerol-3-phosphate acyltransferase esterifies an acyl-group to the sn-1 position of sn-glycerol 3-phosphate to form 1-acyl-sn-glycerol 3-phosphate (lysophosphatidic acid or LPA). Third, the enzyme 1-acyl-sn-glycerol-3-phosphate acyltransferase converts LPA into phosphatidic acid (PA or 1,2-diacyl-sn-glycerol 3-phosphate) by esterifying an acyl-group to the sn-2 position of the glycerol backbone. PA is then transferred to the inner mitochondrial membrane to continue cardiolipin synthesis. Fourth, magnesium-dependent phosphatidate cytidylyltransferase catalyzes the conversion of PA into CDP-diacylglycerol. Fifth, CDP-diacylglycerol--glycerol-3-phosphate 3-phosphatidyltransferase synthesizes phosphatidylglycerophosphate (PGP). Sixth, phosphatidylglycerophosphatase and protein-tyrosine phosphatase dephosphorylates PGP to form phosphatidylglycerol (PG). Last, cardiolipin synthase catalyzes the synthesis of cardiolipin by transferring a phosphatidyl group from a second CDP-diacylglycerol to PG. It requires a divalent metal cation cofactor.

Proteins
Glycerol-3-phosphate dehydrogenase [NAD(+)], cytoplasmic (GPD1, P21695); 1-Acyl-sn-glycerol-3-phosphate acyltransferase epsilon (AGPAT5, Q9NUQ2); Phosphatidate cytidylyltransferase 2 (CDS2, O95674); CDP-diacylglycerol--glycerol-3-phosphate 3-phosphatidyltransferase, mitochondrial (PGS1, Q32NB8); Phosphatidylglycerophosphatase and protein-tyrosine phosphatase 1 (PTPMT1, Q8WUK0); Cardiolipin synthase (CRLS1, Q9UJA2); Glycerol-3-phosphate acyltransferase

Genes in the diagram
GPAM

Metabolites
Coenzyme A; Cytidine monophosphate; Cytidine triphosphate; Decanoyl-CoA; Dihydroxyacetone phosphate; Glycerol 3-phosphate; Hydrogen Ion; Isotetradecanoyl-CoA; LysoPA(10:0/0:0); NAD; NADH; PA(10:0/i-14:0); PG(16:0/16:0); Phosphate; Pyrophosphate; Water

Reactions among these elements
1. Dihydroxyacetone phosphate + NADH => Glycerol 3-phosphate + NAD; enzyme: Glycerol-3-phosphate dehydrogenase [NAD(+)], cytoplasmic (GPD1)
2. Decanoyl-CoA + Glycerol 3-phosphate => Coenzyme A + LysoPA(10:0/0:0); enzyme: Glycerol-3-phosphate acyltransferase (GPAM), glycerol-3-phosphate acyltransferase
3. LysoPA(10:0/0:0) + Isotetradecanoyl-CoA => Coenzyme A + PA(10:0/i-14:0); enzyme: 1-Acyl-sn-glycerol-3-phosphate acyltransferase epsilon

References
PMID 16678169, PMID 21173190, PMID 22409430, PMID 16460752, PMID 24549054, PMID 7772607, PMID 14702039, PMID 17974005